procollagen hydroxylation and glycosylation in an organism or community that the file does not name
Subsystem of iHsaEC21_CLEAN_with_HMPV_VBOF (MSBIDynamics/HMPV-Host-VBOF), a genome-scale metabolic model of an organism or community that the file does not name. It holds 5 reactions and 17 genes.
The model file names no subsystems; reactions are grouped by the subsystem or pathway that their identifiers have in BiGG, VMH, KEGG or MetaCyc, so a group may be only a fragment of its pathway.

- a [hypoxia inducible factor (HIF) alpha subunit]-L-proline + oxygen + 2-Oxoglutarate ⇌ CO2 + a [hypoxia inducible factor (HIF) alpha subunit]-trans 4-hyroxy-L-proline + Succinate in the CCO-CYTOSOL. RXN-11320 (EC 1.14.11.29), encoded by EGLN2.
- oxygen + a [procollagen]-L-lysine + 2-Oxoglutarate ⇌ CO2 + a [procollagen]-(5R)-5-hydroxy-L-lysine + Succinate in the CCO-CYTOSOL. PROCOLLAGEN-LYSINE-5-DIOXYGENASE-RXN (EC 1.14.11.4), encoded by PLOD1 or JMJD6 or PLOD3 or PLOD2.
- oxygen + a [procollagen]-L-proline + 2-Oxoglutarate ⇌ CO2 + a [procollagen] trans 4-hyroxy-L-proline + Succinate in the CCO-CYTOSOL. 1.14.11.2-RXN, encoded by EGLN1 or EGLN3 or (P4HB and P4HA1) or P4HA3 or P4HA2.
- oxygen + a [procollagen]-L-proline + 2-Oxoglutarate ⇌ CO2 + a [procollagen]-trans-3-hydroxy-L-proline + Succinate in the CCO-CYTOSOL. PROCOLLAGEN-PROLINE-3-DIOXYGENASE-RXN (EC 1.14.11.7), encoded by (PPIB and CRTAP and P3H1) or P3H3 or P3H2.
- H2O + a [procollagen]-(5R)-5-O-[alpha-D-glucosyl-(1->2)-beta-D-galactosyl]-5-hydroxy-L-lysine ⇌ D-glucopyranose + a [procollagen]-(5R)-5-O-(beta-D-galactosyloxy)-L-lysine in the CCO-CYTOSOL. 3.2.1.107-RXN, encoded by PGGHG.